29380.14 (emmamglass/ProbioticsAndWomensHealth): Naphthalene degradation
Organism: Staphylococcus caprae
5 reactions and 5 genes.
The model file names no subsystems; reactions are grouped by the subsystem or pathway that their identifiers have in BiGG, VMH, KEGG or MetaCyc, so a group may be only a fragment of its pathway.
The model names genes by KEGG entries, such as std:SPPN_10495. These are probably homologs, not this organism's own genes.

1. Alcohol:Nad+ Oxidoreductase (rxn31891_c), EC 1.1.1.1
   (2-Naphthyl)methanol + NAD <=> 2-Naphthaldehyde + NADH + H+  (cytosol)
   Genes: std:SPPN_10495 or reh:H16_B1699 or bmyo:BG05_2495 or ene:ENT_01630

2. 1-Hydroxymethylnaphthalene:Nad+ Oxidoreductase (rxn04726_c), EC 1.1.1.1
   1-Naphthalenemethanol + NAD <=> 1-Naphthaldehyde + NADH + H+  (cytosol)
   Genes: std:SPPN_10495 or reh:H16_B1699 or bmyo:BG05_2495 or ene:ENT_01630

3. Salicylate,Nadh:Oxygen Oxidoreductase (1-Hydroxylating,Decarboxylating) (rxn04748_c), EC 1.14.13.1
   m-Cresotic acid + NADH + O2 + 2 H+ => H2O + NAD + CO2 + 4-Methylcatechol  (cytosol)
   Genes: amr:AM1_2165

4. Salicylate,Nadh:Oxygen Oxidoreductase (1-Hydroxylating,Decarboxylating) (rxn04724_c), EC 1.14.13.1
   3-Methylsalicylate + NADH + O2 + 2 H+ => H2O + NAD + CO2 + 3-Methylcatechol  (cytosol)
   Genes: amr:AM1_2165

5. Salicylate,Nadh:Oxygen Oxidoreductase (1-Hydroxylating,Decarboxylating) (rxn04745_c), EC 1.14.13.1
   4-Hydroxymethylsalicylate + NADH + O2 + 2 H+ => 4-Hydroxymethylcatechol + H2O + NAD + CO2  (cytosol)
   Genes: amr:AM1_2165

Genes: std:SPPN_10495, reh:H16_B1699, bmyo:BG05_2495, ene:ENT_01630, amr:AM1_2165